One subsystem of AGORA2 Klebsiella pneumoniae UHKPC24, a genome-scale metabolic model of Klebsiella pneumoniae UHKPC24, version 2.01: 8 reactions and 30 genes.
Reactions are grouped by the subsystem they have in other AGORA2 strains.

1. Aminobutyraldehyde Dehydrogenase, EC 1.2.1.-, 1.2.1.19, 1.2.1.3
   4-Aminobutanal + Water + Nicotinamide adenine dinucleotide -> 4-Aminobutanoate + 2 proton + Nicotinamide adenine dinucleotide - reduced  (cytoplasm)
   Genes: HK35_RS10880 or WP_002915818.1 or WP_002901243.1 or WP_004151035.1 or WP_004151779.1 or HK35_RS07245 or HK35_RS05390 or WP_004151810.1 or WP_004151568.1 or WP_004150814.1 or WP_004152003.1 or HK35_RS08665 or HK35_RS08645 or WP_002913227.1 or WP_002920570.1 or HK35_RS21435 or HK35_RS23630 or WP_004884666.1 or HK35_RS03415

2. 4-Aminobutyraldehyde:nad[c]+ oxidoreductase, EC 1.2.1.3
   4-Aminobutanal + Water + Nicotinamide adenine dinucleotide phosphate <-> 4-Aminobutanoate + 2 proton + Nicotinamide adenine dinucleotide phosphate - reduced  (cytoplasm)
   Genes: WP_002901243.1 or HK35_RS10880 or WP_002915818.1 or WP_004150814.1 or WP_004152003.1 or WP_004151568.1 or WP_004151035.1 or WP_004151779.1 or HK35_RS07245 or HK35_RS05390 or WP_004151810.1

3. Aspartate 1-Decarboxylase, EC 4.1.1.11, 4.1.1.15
   L-aspartate + proton -> beta-alanine + Carbon dioxide  (cytoplasm)
   Genes: HK35_RS20590 or WP_002888834.1 or WP_002916576.1

4. beta-Alanyl-N(pai)-methyl-L-histidine hydrolase
   Anserine + Water <-> 3-Methylhistidine + beta-alanine  (cytoplasm)
   Genes: WP_004152060.1

5. N-(D-1-carboxyethyl)-beta-alanine:NAD+ oxidoreductase(beta-alanine-forming)
   beta-Alanopine + Water + Nicotinamide adenine dinucleotide <-> beta-alanine + proton + Nicotinamide adenine dinucleotide - reduced + Pyruvate  (cytoplasm)
   Genes: WP_002894255.1 or HK35_RS12780 or WP_002888320.1

6. N-Acetyl-beta-alanine amidohydrolase
   Water + N-Acetyl-beta-alanine <-> Acetate + beta-alanine  (cytoplasm)
   Genes: HK35_RS03190 or WP_002894747.1

7. beta-Alanyl-CoA cmmonia-lyase
   beta-Alanyl-CoA <-> proton + Ammonium + acryloyl-CoA(4-)  (cytoplasm)
   Genes: WP_004146283.1 or HK35_RS24320

8. Beta-Aminopropion Aldehyde:NAD+ Oxidoreductase
   beta-Aminopropion aldehyde + Water + Nicotinamide adenine dinucleotide -> beta-alanine + 2 proton + Nicotinamide adenine dinucleotide - reduced  (cytoplasm)
   Genes: WP_004151568.1 or WP_004150814.1 or WP_004152003.1 or WP_004151779.1 or HK35_RS07245 or WP_004151810.1 or HK35_RS05390 or WP_004151035.1 or WP_002915818.1 or HK35_RS10880 or WP_002901243.1 or HK35_RS03415

Genes: HK35_RS10880, WP_002915818.1, WP_002901243.1, WP_004151035.1, WP_004151779.1, HK35_RS07245, HK35_RS05390, WP_004151810.1, WP_004151568.1, WP_004150814.1, WP_004152003.1, HK35_RS08665, HK35_RS08645, WP_002913227.1, WP_002920570.1, HK35_RS21435, HK35_RS23630, WP_004884666.1, HK35_RS03415, HK35_RS20590, WP_002888834.1, WP_002916576.1, WP_004146283.1, HK35_RS24320, WP_004152060.1, WP_002894255.1, HK35_RS12780, WP_002888320.1, HK35_RS03190, WP_002894747.1

Subsystem: Beta-alanine metabolism